Vitamin B6 metabolism in Bacillus thuringiensis Bt407
Subsystem of AGORA2 Bacillus thuringiensis Bt407, a genome-scale metabolic model of Bacillus thuringiensis Bt407, version 2.01. It holds 4 reactions and 5 genes.

1. Erythrose 4-phosphate dehydrogenase (E4PD), EC 1.2.1.72
   D-Erythrose 4-phosphate + H2O + NAD+ <-> 4-Phospho-D-erythronate + 2 H+ + NADH  (cytosol)
   Genes: BTB_RS26195
   MetaNetX MNXR1822

2. Pyridoxine biosynthesis glutamine amidotransferase (PLPS), EC 2.4.2.-
   Glyceraldehyde 3-phosphate + L-glutamine + D-ribulose 5-phosphate(2-) -> L-glutamate + 3 H2O + H+ + phosphate + Pyridoxal 5-phosphate  (cytosol)
   Genes: BTB_RS00080 or BTB_RS00075
   MetaNetX MNXR79873

3. O-Phospho-4-hydroxy-L-threonine:2-oxoglutarate aminotransferase (OHPBAT), EC 2.6.1.52
   L-glutamate + 2-Oxo-3-hydroxy-4-phosphobutanoate <-> 2-Oxoglutarate + O-Phospho-4-hydroxy-L-threonine  (cytosol)
   Genes: BTB_RS16335
   MetaNetX MNXR32039

4. 4-Hydroxy-L-threonine synthase (4HTHRS), EC 4.2.3.1
   H2O + O-Phospho-4-hydroxy-L-threonine -> 4-Hydroxy-L-threonine + phosphate  (cytosol)
   Genes: BTB_RS10020
   MetaNetX MNXR239

Genes: BTB_RS10020, BTB_RS26195, BTB_RS16335, BTB_RS00080, BTB_RS00075